One subsystem of Recon1 (opencobra/cobratoolbox), a genome-scale metabolic model of Homo sapiens: 44 reactions and 44 genes.

1. ACACT1rm
   2 Acetyl-CoA <=> CoA + Acetoacetyl-CoA  (mitochondrion)
   Genes: (HADHA) and (HADHB) or (ACAT1)

2. 3-Hydroxybutanoyl-CoA:NAD+ oxidoreductase, mitochondria, EC 1.1.1.35
   H+ + NADH + Acetoacetyl-CoA <=> NAD+ + (S)-3-Hydroxybutanoyl-CoA  (mitochondrion)
   Genes: (HSD17B10) or (HADH) or (HADHA) and (HADHB)

3. 3-Hydroxybutanoyl-CoA hydro-lyase, mitochondria, EC 4.2.1.150, 4.2.1.17, 4.2.1.55
   (S)-3-Hydroxybutanoyl-CoA <=> H2O + Crotonoyl-CoA  (mitochondrion)
   Genes: (AUH) or (HADHA) and (HADHB) or (ECHS1)

4. Acetyl-CoA C-acetyltransferase, EC 2.3.1.9
   2 Acetyl-CoA <=> CoA + Acetoacetyl-CoA  (cytosol)
   Genes: KRT17

5. Aldehyde dehydrogenase  indole 3 acetaldehyde  NAD   mitochondrial, EC 1.2.1.3
   H2O + NAD+ + indol-3-ylacetaldehyde => 2 H+ + NADH + indole-3-acetate  (mitochondrion)
   Genes: (ALDH1B1) or (ALDH4A1) or (ALDH2) or (ALDH4A1)

6. 5-Hydroxyindoleacetaldehyde:NAD+ oxidoreductase (mito), EC 1.2.1.3
   H2O + NAD+ + (5-hydroxyindol-3-yl)acetaldehyde => 2 H+ + NADH + 5-Hydroxyindoleacetate  (mitochondrion)
   Genes: (ALDH4A1) or (ALDH1B1) or (ALDH4A1) or (ALDH2)

7. 5-Hydroxykynurenamine decarboxy-lyase, EC 4.1.1.28
   H+ + 5-hydroxykynurenine => CO2 + 5-Hydroxykynurenamine  (cytosol)
   Genes: DDC

8. 5-Hydroxykynurenamine:oxygen oxidoreductase(deaminating)(flavin-containing), EC 1.4.3.4
   dioxygen + 5-Hydroxykynurenamine => hydrogen peroxide + ammonium + 4,6-Dihydroxyquinoline  (cytosol)
   Genes: (MAOA) or (MAOB)

9. L-Tryptophan decarboxy-lyase, EC 4.1.1.28
   H+ + L-tryptophan => CO2 + Tryptamine  (cytosol)
   Genes: DDC

10. Tryptamine:oxygen oxidoreductase(deaminating)(flavin-containing), EC 1.4.3.21, 1.4.3.22, 1.4.3.4
   H2O + dioxygen + Tryptamine => hydrogen peroxide + ammonium + indol-3-ylacetaldehyde  (cytosol)
   Genes: (MAOB) or (AOC1) or (MAOA) or (AOC2) or (AOC2)

11. Aldehyde dehydrogenase (indole-3-acetaldehyde, NAD), EC 1.2.1.3
   H2O + NAD+ + indol-3-ylacetaldehyde => 2 H+ + NADH + indole-3-acetate  (cytosol)
   Genes: (ALDH1A1) or (ALDH1A2) or (ALDH7A1) or (ALDH1A2) or (ALDH9A1) or (ALDH3A2) or (ALDH1A2)

12. (S)-3-Hydroxybutanoyl-CoA:NAD oxidoreductase, EC 1.1.1.35
   Acetoacetyl-CoA + H+ + NADH <=> (S)-3-Hydroxybutanoyl-CoA + NAD+  (peroxisome)
   Genes: (EHHADH) or (HSD17B4)

13. (S)-3-Hydroxybutanoyl-CoA hydro-lyase, EC 4.2.1.150, 4.2.1.17, 4.2.1.55
   (S)-3-Hydroxybutanoyl-CoA <=> H2O + Crotonoyl-CoA  (peroxisome)
   Genes: (ECH1) or (EHHADH)

14. Glutaryl-CoA dehydrogenase (mitochondria), EC 1.3.8.6, 1.3.99.7
   H+ + FAD + Glutaryl-CoA => FADH2 + Crotonoyl-CoA + CO2  (mitochondrion)
   Genes: (GCDH) or (GCDH)

15. L Tryptophanoxygen 2 3 oxidoreductase  decyclizing, EC 1.13.11.11, 1.13.11.52
   dioxygen + L-tryptophan => N-formyl-L-kynurenine  (cytosol)
   Genes: TDO2

16. L-Formylkynurenine hydrolase, EC 3.7.1.3
   H2O + N-formyl-L-kynurenine => H+ + L-alanine + N-formylanthranilate  (cytosol)
   Genes: KYNU

17. N Formyl L kynurenine amidohydrolase, EC 3.5.1.9
   H2O + N-formyl-L-kynurenine => L-kynurenine + H+ + formate  (cytosol)

18. L-Kynurenine:2-oxoglutarate aminotransferase, EC 2.6.1.7
   2-oxoglutarate(2-) + L-kynurenine => L-glutamate(1-) + 4-(2-Aminophenyl)-2,4-dioxobutanoate  (cytosol)
   Genes: (AADAT) or (KYAT1) or (AADAT)

19. 4-(2-Aminophenyl)-2,4-dioxobutanoate dehydratase
   4-(2-Aminophenyl)-2,4-dioxobutanoate => H2O + 4-Hydroxy-2-quinolinecarboxylic acid  (cytosol)

20. Kynurenine 3 monooxygenase, EC 1.14.13.9
   L-kynurenine + H+ + dioxygen + NADPH => H2O + NADP+ + 3-hydroxy-L-kynurenine  (cytosol)
   Genes: KMO

21. 3-Hydroxy-L-kynurenine:2-oxoglutarate aminotransferase, EC 2.6.1.7
   2-oxoglutarate(2-) + 3-hydroxy-L-kynurenine => L-glutamate(1-) + 4-(2-Amino-3-hydroxyphenyl)-2,4-dioxobutanoate  (cytosol)
   Genes: (AADAT) or (KYAT1) or (AADAT)

22. 3-Hydroxykynurenamine decarboxy-lyase, EC 4.1.1.-
   H+ + 3-hydroxy-L-kynurenine => CO2 + 3-Hydroxykynurenamine  (cytosol)
   Genes: DDC

23. 3-Hydroxykynurenamine:oxygen oxidoreductase(deaminating)(flavin-containing), EC 1.4.3.4
   dioxygen + 3-Hydroxykynurenamine => hydrogen peroxide + ammonium + quinoline-4,8-diol  (cytosol)
   Genes: (MAOA) or (MAOB)

24. 3 Hydroxy L kynurenine hydrolase, EC 3.7.1.3
   H2O + 3-hydroxy-L-kynurenine => L-alanine + 3-hydroxyanthranilic acid  (cytosol)
   Genes: KYNU

25. 3 hydroxyanthranilate 3 4 dioxygenase, EC 1.13.11.6
   dioxygen + 3-hydroxyanthranilic acid => H+ + 2-Amino-3-carboxymuconate semialdehyde  (cytosol)
   Genes: HAAO

26. Picolinic acid decarboxylase, EC 4.1.1.45
   H+ + 2-Amino-3-carboxymuconate semialdehyde => 2-aminomuconic 6-semialdehyde + CO2  (cytosol)
   Genes: ACMSD

27. Aminomuconate-semialdehyde dehydrogenase, EC 1.2.1.32
   H2O + 2-aminomuconic 6-semialdehyde + NAD+ => 2 H+ + NADH + 2-Aminomuconate  (cytosol)

28. 2-aminomuconate reductase, EC 1.5.1.-
   H+ + H2O + NADPH + 2-Aminomuconate => 2-Oxoadipate + ammonium + NADP+  (cytosol)

29. 2-oxoadipate shuttle (cytosol/mitochondria)
   2-Oxoadipate [cytosol] + 2-oxoglutarate(2-) [mitochondrion] <=> 2-oxoglutarate(2-) [cytosol] + 2-Oxoadipate [mitochondrion]
   Genes: SLC25A21

30. Quinolinate Synthase  Eukaryotic
   2-Amino-3-carboxymuconate semialdehyde => H+ + H2O + quinolinate(2-)  (cytosol)

31. Kynureninase, EC 3.7.1.3
   L-kynurenine + H2O => H+ + L-alanine + anthranilate  (cytosol)
   Genes: KYNU

32. L-Tryptophan,tetrahydrobiopterin:oxygen oxidoreductase (5-hydroxylating)
   dioxygen + L-tryptophan + 5,6,7,8-tetrahydrobiopterin => 5-hydroxy-L-tryptophan + 4a-hydroxytetrahydrobiopterin  (cytosol)
   Genes: (TPH1) or (TPH2)

33. 5-Hydroxy-L-tryptophan decarboxy-lyase, EC 4.1.1.28
   H+ + 5-hydroxy-L-tryptophan => Serotonin + CO2  (cytosol)
   Genes: DDC

34. Acetyl-CoA:aralkylamine N-acetyltransferase, EC 2.3.1.87
   Acetyl-CoA + Serotonin => H+ + CoA + N-acetylserotonin  (cytosol)
   Genes: AANAT

35. S-Adenosyl-L-homocysteine:N-acetylserotonin O-methyltransferase, EC 2.1.1.4
   N-acetylserotonin + S-adenosyl-L-methionine => H+ + S-adenosyl-L-homocysteine + melatonin  (cytosol)
   Genes: ASMT

36. Melatonin:NADP oxidoreductase
   H+ + dioxygen + NADPH + melatonin => H2O + NADP+ + 6-Hydroxymelatonin  (cytosol)
   Genes: (CYP2C19) or (CYP1A1) or (CYP1B1) or (CYP1A2)

37. Melatonin:oxygen 2,3-dioxygenase (indole-decyclizing), EC 1.13.11.52
   dioxygen + melatonin => Formyl-N-acetyl-5-methoxykynurenamine  (cytosol)
   Genes: IDO1

38. 5-Hydroxytryptamine:oxygen 2,3-dioxygenase (indole-decyclizing), EC 1.13.11.52
   Serotonin + dioxygen => Formyl-5-hydroxykynurenamine  (cytosol)
   Genes: IDO1

39. S-Adenosyl-L-methionine:amine N-methyltransferase (srtn), EC 2.1.1.49
   Serotonin + S-adenosyl-L-methionine => H+ + S-adenosyl-L-homocysteine + N-Methylserotonin  (cytosol)
   Genes: INMT

40. 5-Hydroxytryptamine:oxygen oxidoreductase(deaminating)(flavin-containing), EC 1.4.3.21, 1.4.3.22, 1.4.3.4
   Serotonin + H2O + dioxygen => hydrogen peroxide + ammonium + (5-hydroxyindol-3-yl)acetaldehyde  (cytosol)
   Genes: (MAOA) or (MAOB)

41. 5-Hydroxyindoleacetaldehyde:NAD+ oxidoreductase, EC 1.2.1.3
   H2O + NAD+ + (5-hydroxyindol-3-yl)acetaldehyde => 2 H+ + NADH + 5-Hydroxyindoleacetate  (cytosol)
   Genes: (ALDH7A1) or (ALDH1A2) or (ALDH1A1) or (ALDH1A2) or (ALDH9A1) or (ALDH1A2) or (ALDH3A2)

42. S-Adenosyl-L-methionine:N-acetylserotonin O-methyltransferase, EC 2.1.1.4
   5-Hydroxyindoleacetate + S-adenosyl-L-methionine => H+ + S-adenosyl-L-homocysteine + 5-Methoxyindoleacetate  (cytosol)
   Genes: ASMT

43. 5-Hydroxyindoleacetaldehyde:oxygen oxidoreductase, EC 1.2.3.1
   H2O + dioxygen + (5-hydroxyindol-3-yl)acetaldehyde => H+ + hydrogen peroxide + 5-Hydroxyindoleacetate  (cytosol)
   Genes: AOX1

44. 5-Hydroxy-L-tryptophan:oxygen 2,3-dioxygenase (indole-decyclizing), EC 1.13.11.52
   dioxygen + 5-hydroxy-L-tryptophan => 5-hydroxy-N-formylkynurenine  (cytosol)
   Genes: IDO1

Subsystem: Tryptophan metabolism